One subsystem of Gut microbiome atlas model msp_0336, a genome-scale metabolic model of Bacteroides fluxus (metagenomic species pangenome msp_0336): 3 reactions.
The model file names no subsystems; reactions are grouped by the subsystem or pathway that their identifiers have in BiGG, VMH, KEGG or MetaCyc, so a group may be only a fragment of its pathway.

- H2O + trans-2-Enoyl-OPC8-CoA → 3-Hydroxy-OPC8-CoA in the cytosol. rxn07679 (EC 4.2.1.17, 4.2.1.74), no gene assigned.
- H2O + trans-2-Enoyl-OPC6-CoA → 3-Hydroxy-OPC6-CoA in the cytosol. rxn07683 (EC 4.2.1.17, 4.2.1.74), no gene assigned.
- H2O + trans-2-Enoyl-OPC4-CoA → 3-Hydroxy-OPC4-CoA in the cytosol. rxn07687 (EC 4.2.1.17, 4.2.1.74), no gene assigned.

Subsystem: alpha-Linolenic acid metabolism